A KEGG organism pathway
Organism: Arthrobacter sp. YN (Prokaryotes > Bacteria > Actinomycetota > Arthrobacter)
Derived from the reference map by orthology, which does not show that the pathway is active here.

Reaction sequence 1:
1. L-Serine => O-Acetyl-L-serine. L-Serine + Acetyl-CoA <=> O-Acetyl-L-serine + CoA (R00586, EC 2.3.1.30). Catalysed by serine O-acetyltransferase: cysE (CGK93_13885).
2. O-Acetyl-L-serine + Hydrogen sulfide => L-Cysteine. O-Acetyl-L-serine + Hydrogen sulfide <=> L-Cysteine + Acetate (R00897, EC 2.5.1.47). Catalysed by cysteine synthase: CGK93_15250, cysK (CGK93_13880).

Reaction sequence 2 (genes listed for only part of it):
1. Sulfate <=> Adenylyl sulfate. ATP + Sulfate <=> Diphosphate + Adenylyl sulfate (R00529, EC 2.7.7.4). Catalysed by sulfate adenylyltransferase subunit 1: CGK93_17580; sulfate adenylyltransferase subunit 2: CGK93_17585.
2. Adenylyl sulfate => 3'-Phosphoadenylyl sulfate. Reaction R00509. No gene is listed for this step.
3. 3'-Phosphoadenylyl sulfate => Sulfite. Thioredoxin + 3'-Phosphoadenylyl sulfate <=> Thioredoxin disulfide + Sulfite + Adenosine 3',5'-bisphosphate (R02021, EC 1.8.4.8). Catalysed by phosphoadenosine phosphosulfate reductase: CGK93_17590.
4. Sulfite <=> Hydrogen sulfide. Hydrogen sulfide + 6 Oxidized ferredoxin + 3 H2O <=> Sulfite + 6 Reduced ferredoxin + 6 H+ (R00859, EC 1.8.7.1). Catalysed by sulfite reductase (ferredoxin): CGK93_17595.

Further reactions:
O-Succinyl-L-homoserine + Hydrogen sulfide => Succinate + L-Homocysteine. O-Succinyl-L-homoserine + Hydrogen sulfide <=> L-Homocysteine + Succinate (R01288, EC 2.5.1.48, 2.5.1.-). Catalysed by cystathionine gamma-synthase: CGK93_17270, CGK93_04515; O-succinylhomoserine sulfhydrylase: CGK93_20505.
Hydrogen sulfide => Polysulfide. n Hydrogen sulfide + n Quinone <=> Polysulfide + n Hydroquinone (R10152, EC 1.8.5.4). Catalysed by sulfide:quinone oxidoreductase: CGK93_11730.
Thiosulfate => Sulfite. Thiosulfate + Cyanide ion <=> Sulfite + Thiocyanate (R01931, EC 2.8.1.1). Catalysed by thiosulfate/3-mercaptopyruvate sulfurtransferase: CGK93_15245, CGK93_04300.
L-Homoserine => O-Succinyl-L-homoserine. Succinyl-CoA + L-Homoserine <=> CoA + O-Succinyl-L-homoserine (R01777, EC 2.3.1.46). Catalysed by homoserine O-acetyltransferase/O-succinyltransferase: CGK93_07645.
Alkanesulfonate => Sulfite. Alkanesulfonate + Reduced FMN + Oxygen <=> Aldehyde + FMN + Sulfite + H2O (R07210, EC 1.14.14.5). Catalysed by FMN reductase: CGK93_23030.
Methanesulfonic acid => Sulfite. Methanesulfonic acid + Reduced FMN + Oxygen <=> FMN + Sulfite + H2O + Formaldehyde (R10206, EC 1.14.14.34, 1.14.14.5). Catalysed by FMN reductase: CGK93_23030.

Other genes on the map:
CGK93_17570: sulfonate ABC transporter substrate-binding protein [K15553]
CGK93_17560: sulfate ABC transporter permease [K15554]
CGK93_17565: sulfate ABC transporter ATP-binding protein [K15555; EC 7.6.2.14]

Compounds on the reference map, across all species:
Acetate; Succinate; 3'-Phosphoadenylyl sulfate; Adenosine 3',5'-bisphosphate; Sulfate; L-Serine; Acetaldehyde; Sulfur; Sulfite; L-Cysteine; L-Homocysteine; Adenylyl sulfate; Taurine; L-Homoserine; Hydrogen sulfide; Thiosulfate; Methanethiol; Dimethyl sulfide; O-Acetyl-L-serine; O-Succinyl-L-homoserine; Trithionate; Tetrathionate; 2-(Methylthio)ethanesulfonate; S,S-Dimethyl-beta-propiothetin; 3-(Methylthio)propanoate; Dimethyl sulfone; Dimethyl sulfoxide; Methanesulfonic acid; Alkanesulfonate; S-Sulfanylglutathione; Polysulfide; 3-(Methylthio)propanoyl-CoA; 3-(Methylthio)acryloyl-CoA; Protein-trisulfide

This pathway is Sulfur metabolism - Arthrobacter sp. YN.
KEGG pathway arn00920
Class: Metabolism > Energy metabolism

Sulfur is an essential element for life and the metabolism of organic sulfur compounds plays an important role in the global sulfur cycle. Sulfur occurs in various oxidation states ranging from +6 in sulfate to -2 in sulfide (H2S). Sulfate reduction can occur in both an energy consuming assimilatory pathway and an energy producing dissimilatory pathway. The assimilatory pathway, which is found in a wide range of organisms, produces reduced sulfur compounds for the biosynthesis of S-containing amino acids and does not lead to direct excretion of sulfide. In the dissimilatory pathway, which is restricted to obligatory anaerobic bacterial and archaeal lineages, sulfate (or sulfur) is the terminal electron acceptor of the respiratory chain producing large quantities of inorganic sulfide. Both pathways start from the activation of sulfate by reaction with ATP to form adenylyl sulfate (APS). In the assimilatory pathway APS is converted to 3'-phosphoadenylyl sulfate (PAPS) and then reduced to sulfite, and sulfite is further reduced to sulfide by the assimilatory sulfite reductase. In the dissimilatory pathway APS is directly reduced to sulfite, and sulfite is further reduced to sulfide by the dissimilatory sulfite reductase. The capacity for oxidation of sulfur is quite widespread among bacteria and archaea, comprising phototrophs and chemolithoautotrophs. The SOX (sulfur-oxidation) system is a well-known sulfur oxidation pathway and is found in both photosynthetic and non-photosynthetic sulfur-oxidizing bacteria. Green sulfur bacteria and purple sulfur bacteria carry out anoxygenic photosynthesis with reduced sulfur compounds such as sulfide and elemental sulfur, as well as thiosulfate (in some species with the SOX system), as the electron donor for photoautotrophic growth. In some chemolithoautotrophic sulfur oxidizers (such as Thiobacillus denitrificans), it has been suggested that dissimilatory sulfur reduction enzymes operate in the reverse direction, forming a sulfur oxidation pathway from sulfite to APS and then to sulfate.

Modules complete in this genome:
Cysteine biosynthesis, serine => cysteine (M00021)

Related pathways:
Glycine, serine and threonine metabolism; Cysteine and methionine metabolism; Methane metabolism; Other carbon fixation pathways
